Histidine Degradation in Bacteroides fragilis YCH46
Subsystem of Bacteroides_fragilis_YCH46_SEED_model (yw595/SEED), a genome-scale metabolic model of Bacteroides fragilis YCH46. It holds 4 reactions and 4 genes.

- L-Glutamate + 5-Formiminotetrahydrofolate <=> Tetrahydrofolate + N-Formimino-L-glutamate in the cytosol. 5-Formiminotetrahydrofolate:L-glutamate N-formiminotransferase (EC 2.1.2.5), encoded by peg.4112.
- L-Histidine => NH3 + Urocanate in the cytosol. L-Histidine ammonia-lyase (EC 4.3.1.3), encoded by peg.4109.
- 4-Imidazolone-5-propanoate <=> H2O + Urocanate in the cytosol. 4,5-Dihydro-4-oxo-5-imidazolepropanoate hydro-lyase (EC 4.2.1.49), encoded by peg.4113.
- H2O + 4-Imidazolone-5-propanoate => N-Formimino-L-glutamate in the cytosol. 4-imidazolone-5-propanoate amidohydrolase (EC 3.5.2.7), encoded by peg.4111.